AGORA2 Kingella denitrificans isolate GC77, a genome-scale metabolic model of Kingella denitrificans isolate GC77: subsystems with one or two reactions
Reactions are grouped by the subsystem they have in other AGORA2 strains.

Benzoate degradation
1. 4-oxalocrotonate tautomerase, EC 5.3.2.6
   2-Hydroxymuconate ⇌ 4-Oxalocrotonate  (cytoplasm)
   Genes: CJZ77_RS01660

Pentose and glucuronate interconversions
1. arabinose-5-phosphate isomerase, EC 5.3.1.13
   D-ribulose 5-phosphate(2-) ⇌ D-Arabinose 5-phosphate  (cytoplasm)
   Genes: CJZ77_RS00110

Fatty acid oxidation
1. Acetyl Coenzyme A Acp Transacylase, EC 2.3.1.38
   acyl carrier protein + Acetyl-CoA ⇌ Acetyl-ACP + CoA  (cytoplasm)
   Genes: CJZ77_RS06060 and CJZ77_RS09370
2. Malonyl Coenzyme A-Acp Transacylase, EC 2.3.1.85
   acyl carrier protein + Malonyl-CoA ⇌ CoA + Malonyl-[acyl-carrier protein]  (cytoplasm)
   Genes: CJZ77_RS03810

Nucleotide salvage pathway
1. Adenine Phosphoribosyltransferase, EC 2.4.2.7, 2.4.2.8
   Adenine + 5-Phospho-alpha-D-ribose 1-diphosphate → AMP + Diphosphate  (cytoplasm)
   Genes: CJZ77_RS07570
2. uracil phosphoribosyltransferase, EC 2.4.2.9
   5-Phospho-alpha-D-ribose 1-diphosphate + uracil → Diphosphate + UMP  (cytoplasm)
   Genes: unknown gene and CJZ77_RS07920

Biotin metabolism
1. biotin-carboxyl-carrier-protein:carbon-dioxide ligase (ADP-forming)
   Holocarboxylase (biotin covalent bound to Lys residue of apoC) + ATP + Bicarbonate → ADP + Carboxybiotin-carboxyl-carrier protein + H+ + phosphate  (cytoplasm)
   Genes: unknown gene and CJZ77_RS02810 and unknown gene and CJZ77_RS02815
2. Biotin synthase, EC 2.8.1.6
   S-Adenosyl-L-methionine + Dethiobiotin + Sulfur → Biotin + 5-Deoxyadenosine + H+ + L-methionine  (cytoplasm)
   Genes: CJZ77_RS04150

Pyrimidine catabolism
1. DUTP Diphosphatase, EC 3.6.1.-, 3.6.1.23, 3.6.1.9
   dUTP + H2O → dUMP + H+ + Diphosphate  (cytoplasm)
   Genes: CJZ77_RS03725
2. 5-Nucleotidase (dUMP), EC 3.1.3.5, 3.1.3.89
   dUMP + H2O → Deoxyuridine + phosphate  (cytoplasm)
   Genes: CJZ77_RS10235

Nucleotide sugar metabolism
1. Glucose-1-Phosphate Thymidylyltransferase, EC 2.7.7.24
   dTTP + D-Glucose 1-phosphate + H+ → dTDP-glucose(2-) + Diphosphate  (cytoplasm)
   Genes: CJZ77_RS01595 or CJZ77_RS05250
2. DTDPglucose 4, 6-Dehydratase, EC 4.2.1.46
   dTDP-glucose(2-) → dTDP-4-dehydro-6-deoxy-alpha-D-glucose(2-) + H2O  (cytoplasm)
   Genes: CJZ77_RS01590

Galactose metabolism
1. UTP-Glucose-1-Phosphate Uridylyltransferase, EC 2.7.7.9
   D-Glucose 1-phosphate + H+ + UTP ⇌ Diphosphate + UDPglucose  (cytoplasm)
   Genes: CJZ77_RS10360
2. UDPglucose 4-Epimerase, EC 5.1.3.2
   UDPglucose ⇌ UDP-D-galactose(2-)  (cytoplasm)
   Genes: CJZ77_RS07040

tRNA Charging
1. glutamyl-tRNA reductase, EC 1.2.1.70
   L-Glutamyl-tRNA(Glu) + H+ + NADPH → L-Glutamate 1-semialdehyde + NADP+ + tRNA (Glu)  (cytoplasm)
   Genes: CJZ77_RS06140
2. Glutamyl-tRNA synthetase, EC 6.1.1.17
   ATP + L-glutamate + tRNA (Glu) → AMP + L-Glutamyl-tRNA(Glu) + Diphosphate  (cytoplasm)
   Genes: CJZ77_RS08115

Glyoxylate and dicarboxylate metabolism
1. Glyoxylate Oxidase
   glyoxylate + H2O + NAD+ → 2 H+ + NADH + oxalate(2-)  (cytoplasm)
   Genes: CJZ77_RS07765
2. Phosphoglycolate Phosphatase, EC 3.1.3.18
   2-phosphonatoglycolate(3-) + H2O → glycolate + phosphate  (cytoplasm)
   Genes: CJZ77_RS03375

Tetrahydrobiopterin metabolism
1. GTP Cyclohydrolase I, EC 3.5.4.16
   GTP + H2O → 7,8-dihydroneopterin 3-triphosphate(4-) + Formate + H+  (cytoplasm)
   Genes: CJZ77_RS06430

Miscellaneous
1. Carboxylic Acid Dissociation, EC 4.2.1.1
   CO2 + H2O ⇌ H+ + Bicarbonate  (cytoplasm)
   Genes: CJZ77_RS06235 or CJZ77_RS06070

Biosynthesis of siderophore group nonribosomal peptides
1. isochorismatase, EC 3.3.2.1
   H2O + Isochorismate → 2,3-Dihydro-2,3-dihydroxybenzoate + Pyruvate  (cytoplasm)
   Genes: CJZ77_RS07475

Oxidative phosphorylation
1. Inorganic Diphosphatase, EC 3.6.1.1
   H2O + Diphosphate → H+ + 2 phosphate  (cytoplasm)
   Genes: CJZ77_RS03885

Others
1. NADPH protein-disulfide oxidoreductase
   NADP+ + Protein dithiol ⇌ H+ + NADPH + Protein disulfide  (cytoplasm)
   Genes: CJZ77_RS10355
2. Peptide-methionine thioredoxin-disulfide S-oxidoreductase
   H2O + Peptide-L-methionine + Oxidized thioredoxin ⇌ Peptide-L-methionine (R)-S-oxide + Reduced thioredoxin  (cytoplasm)
   Genes: CJZ77_RS08930

ROS detoxification
1. Superoxide Dismutase, EC 1.15.1.1
   2 H+ + 2 superoxide → Hydrogen peroxide + O2  (cytoplasm)
   Genes: CJZ77_RS06480
2. hydrogen peroxide reductase (thioredoxin), EC 1.11.1.7
   Hydrogen peroxide + Reduced thioredoxin → 2 H2O + Oxidized thioredoxin  (cytoplasm)
   Genes: CJZ77_RS01235

Thiamine metabolism
1. thiazole phosphate synthesis
   ATP + L-cysteine + 1-deoxy-D-xylulose 5-phosphate + L-tyrosine → 4-Hydroxy-benzyl alcohol + 4-Methyl-5-(2-phosphoethyl)-thiazole + L-alanine + AMP + CO2 + H2O + H+ + Diphosphate  (cytoplasm)
   Genes: unknown gene and CJZ77_RS08250 and unknown gene and CJZ77_RS06345 and unknown genes
2. Thiamin Pyrophosphokinase (Ec 2.7.6.2)
   ATP + Thiamin → AMP + H+ + Thiamine diphosphate  (cytoplasm)
   Genes: CJZ77_RS02775

Sulfur metabolism
1. Thioredoxin reductase (EC 1.8.1.9)
   H+ + NADPH + Oxidized thioredoxin ⇌ NADP+ + Reduced thioredoxin  (cytoplasm)
   Genes: CJZ77_RS00845

Unassigned
1. Isocitrate:NADP+ Oxidoreductase (Decarboxylating) Ec:1.1.1.42
   Isocitrate + NADP+ ⇌ oxalatosuccinate(3-) + H+ + NADPH  (cytoplasm)
   Genes: CJZ77_RS01875
2. Oxalosuccinate:NADP+ Oxidoreductase (Decarboxylating) Ec:1.1.1.42
   oxalatosuccinate(3-) + H+ → 2-Oxoglutarate + CO2  (cytoplasm)
   Genes: CJZ77_RS01875